One subsystem of SRR9219915.asm1 (Gibbons-Lab/2021_microbiome_course_data), a genome-scale metabolic model of an organism or community that the file does not name: 24 reactions.
The model file names no subsystems; reactions are grouped by the subsystem or pathway that their identifiers have in BiGG, VMH, KEGG or MetaCyc, so a group may be only a fragment of its pathway.

1. 1,4-alpha-D-glucan transport via diffusion (extracellular to periplasm) irreversible, EC 2.4.1.161
   1,4-alpha-D-glucan [extracellular space] => 1,4-alpha-D-glucan [periplasm]
   MetaNetX MNXR94694

2. 2 5 diketo D gluconate transport via diffusion  extracellular to periplasm
   2,5-diketo-D-gluconate [extracellular space] <=> 2,5-diketo-D-gluconate [periplasm]

3. 3OXOADPt LPAREN ex RPAREN
   3-Oxoadipate [extracellular space] <=> 3-Oxoadipate [periplasm]
   MetaNetX MNXR94968

4. Protocatechuate outher membrane transport
   3,4-Dihydroxybenzoate [extracellular space] <=> 3,4-Dihydroxybenzoate [periplasm]
   MetaNetX MNXR94985

5. 4-Hydroxybenzoate transport (extracellular)
   4-Hydroxybenzoate [extracellular space] <=> 4-Hydroxybenzoate [periplasm]
   MetaNetX MNXR95013

6. 4 Oxopentanoate transport via diffusion
   4 Oxopentanoate [extracellular space] <=> 4 Oxopentanoate [periplasm]

7. Adenosine transport via diffusion (extracellular to periplasm)
   Adenosine [extracellular space] <=> Adenosine [periplasm]
   MetaNetX MNXR95460

8. Benzyl alcohol transport via diffusion (extraorganism to periplasm)
   Benzyl alcohol [periplasm] <=> Benzyl alcohol [extracellular space]
   MetaNetX MNXR96361

9. Co transport via diffusion (extracellular to periplasm)
   Carbon monoxide [extracellular space] <=> Carbon monoxide [periplasm]
   Genes: none (spontaneous)
   MetaNetX MNXR96863

10. Creatine transport via diffusion  extracellular to periplasm
   Creatine cytosol [extracellular space] <=> Creatine cytosol [periplasm]

11. Creatinine transport via diffusion  extracellular to periplasm
   Creatinine [extracellular space] <=> Creatinine [periplasm]

12. Ferric-dicitrate transport via ton system (extracellular)
   Fe(III)dicitrate [extracellular space] + H+ [periplasm] => Fe(III)dicitrate [periplasm] + H+ [cytosol]
   MetaNetX MNXR99509

13. Fe-enterobactin transport via ton system (extracellular)
   Fe-enterobactin [extracellular space] + H+ [periplasm] => Fe-enterobactin [periplasm] + H+ [cytosol]
   MetaNetX MNXR99549

14. Glutarate transport via diffusion  extracellular to periplasm
   Glutarate [extracellular space] <=> Glutarate [periplasm]

15. Bicarbonate transport via diffusion (extracellular to periplasm)
   Bicarbonate [extracellular space] <=> Bicarbonate [periplasm]
   Rhea 28695, 28696; MetaNetX MNXR100484

16. MaltoseMaltotriose transport via diffusion (extracellular to periplasm) irreversible
   Maltose [extracellular space] => Maltose [periplasm]
   Rhea 33171, 33172; MetaNetX MNXR101364

17. Phenylethanol transport difusion
   Phenylethyl alcohol [extracellular space] <=> Phenylethyl alcohol [periplasm]

18. R 3 Hydroxy acid transport diffusion C100  extracellular to periplasm
   3 hydroxydecanoic acid [periplasm] <=> 3 hydroxydecanoic acid [extracellular space]

19. R 3 Hydroxy acid transport diffusion C101  extracellular to periplasm
   3 Hydroxy 4Z decenic acid [periplasm] <=> 3 Hydroxy 4Z decenic acid [extracellular space]

20. R 3 Hydroxy acid transport diffusion C140  extracellularperiplasm
   3 Hydroxytetradecanoic acid [periplasm] <=> 3 Hydroxytetradecanoic acid [extracellular space]

21. R 3 Hydroxy acid transport diffusion C80  extracellular to periplasm
   3 hydroxyoctanoic acid [periplasm] <=> 3 hydroxyoctanoic acid [extracellular space]

22. Salmochelin S4 Fe III transport via ton system extracellular
   H+ [periplasm] + Salmochelin-S4-Fe-III [extracellular space] => H+ [cytosol] + Salmochelin-S4-Fe-III [periplasm]
   MetaNetX MNXR104258

23. Trinitrotoluene transport via diffusion  extracellular to periplasm  irreversible
   2 4 6 Trinitrotoluene [extracellular space] => 2 4 6 Trinitrotoluene [periplasm]

24. Uridine transport via diffusion (extracellular to periplasm)
   Uridine [extracellular space] <=> Uridine [periplasm]
   MetaNetX MNXR105165

Subsystem: Transport, Outer Membrane